AGORA2 Escherichia coli TA271: Nucleotide salvage pathway
Organism: Escherichia coli TA271
4 reactions and 4 genes.

1. Adenine Phosphoribosyltransferase, EC 2.4.2.7, 2.4.2.8
   Adenine + 5-Phospho-alpha-D-ribose 1-diphosphate => AMP + Diphosphate  (cytosol)
   Genes: ECLG_RS19505

2. Guanine Phosphoribosyltransferase, EC 2.4.2.22, 2.4.2.7, 2.4.2.8
   Guanine + 5-Phospho-alpha-D-ribose 1-diphosphate => GMP + Diphosphate  (cytosol)
   Genes: ECLG_RS21580 or ECLG_RS20650

3. Hypoxanthine Phosphoribosyltransferase (Hypoxanthine), EC 2.4.2.8
   Hypoxanthine + 5-Phospho-alpha-D-ribose 1-diphosphate => IMP + Diphosphate  (cytosol)
   Genes: ECLG_RS21580

4. uracil phosphoribosyltransferase, EC 2.4.2.9
   5-Phospho-alpha-D-ribose 1-diphosphate + uracil => Diphosphate + UMP  (cytosol)
   Genes: unknown gene and ECLG_RS09205